Butanoate metabolism in Yersinia pestis bv. Antiqua (strain Nepal516)
Subsystem of Path2Models BMID000000141375, a genome-scale metabolic model of Yersinia pestis bv. Antiqua (strain Nepal516). It holds 17 reactions and 29 genes.
The model assigns no subsystems; reactions are grouped by the KEGG pathway of their KEGG reaction, so a group may be only a fragment of its pathway. Arrows are two-way because the pipeline did not curate directions.

- H(+) + crotonoyl-CoA(4-) + FADH2 <-> H(+) + butanoyl-CoA + FAD in the intracellular. Butanoyl-CoA:oxygen 2-oxidoreductase (EC 1.3.3.6, 1.3.8.1, 1.3.8.7, 1.3.99.-, 1.3.99.2, 1.3.99.3), encoded by YPN_0850. KEGG R01175.
- H(+) + NADH(2-) + butanoyl-CoA <-> butanal + CoA + NAD(+) in the intracellular. butanal:NAD+ oxidoreductase (CoA-acylating) (EC 1.2.1.10, 1.2.1.57), encoded by YPN_1646. KEGG R01172.
- H(+) + NADH(2-) + acetoacetyl-CoA(4-) <-> (S)-3-hydroxybutanoyl-CoA(4-) + NAD(+) in the intracellular. (S)-3-Hydroxybutanoyl-CoA:NAD+ oxidoreductase (EC 1.1.1.157, 1.1.1.211, 1.1.1.35), encoded by YPN_0198 or YPN_2200. KEGG R01975.
- H2O + crotonoyl-CoA(4-) <-> (S)-3-hydroxybutanoyl-CoA(4-) in the intracellular. (S)-3-Hydroxybutanoyl-CoA hydro-lyase (EC 4.2.1.-, 4.2.1.116, 4.2.1.17, 4.2.1.55), encoded by YPN_0198 or YPN_2200. KEGG R03026.
- (R)-3-hydroxybutanoyl-CoA(4-) <-> (S)-3-hydroxybutanoyl-CoA(4-) in the intracellular. (S)-3-Hydroxybutanoyl-CoA 3-epimerase (EC 5.1.2.3), encoded by YPN_0198 or YPN_2200. KEGG R03276.
- H(+) + acetoacetyl-CoA(4-) + NADPH <-> (S)-3-hydroxybutanoyl-CoA(4-) + NADP(+) in the intracellular. (S)-3-Hydroxybutanoyl-CoA:NADP+ oxidoreductase (EC 1.1.1.157, 1.1.1.35), encoded by YPN_0198 or YPN_2200. KEGG R01976.
- 2 H(+) + succinate(2-) + NADPH <-> 4-oxobutanoate + H2O + NADP(+) in the intracellular. Succinate-semialdehyde:NADP+ oxidoreductase (EC 1.2.1.16, 1.2.1.79), encoded by YPN_2688 or YPN_3485. KEGG R00714.
- 2 H(+) + NADH(2-) + succinate(2-) <-> 4-oxobutanoate + H2O + NAD(+) in the intracellular. Succinate-semialdehyde:NAD+ oxidoreductase (EC 1.2.1.16, 1.2.1.24), encoded by YPN_2688 or YPN_3485. KEGG R00713.
- (R)-malate(2-) + NAD(+) <-> NADH(2-) + CO(2) + pyruvate in the intracellular. (R)-Malate:NAD+ oxidoreductase (decarboxylating) (EC 1.1.1.83), encoded by YPN_2090. KEGG R00215.
- H(+) + 2 pyruvate <-> CO(2) + 2-acetyllactate in the intracellular. pyruvate:pyruvate acetaldehydetransferase (decarboxylating) (EC 2.2.1.6, 4.1.3.18), encoded by YPN_0066 or YPN_0067 or YPN_0407 or YPN_0408 or YPN_1755 or YPN_1756. KEGG R00006, R00226.
- H(+) + CO(2) + reduced ferredoxin + acetyl-CoA(4-) <-> CoA + oxidized ferredoxin + pyruvate in the intracellular. pyruvate:ferredoxin 2-oxidoreductase (CoA-acetylating) (EC 1.2.7.-, 1.2.7.1), encoded by YPN_0050 or YPN_0669 or YPN_0670 or YPN_0671 or YPN_2594 or YPN_1793. KEGG R01196.
- CoA + pyruvate <-> acetyl-CoA(4-) + formate in the intracellular. Acetyl-CoA:formate C-acetyltransferase (EC 1.97.1.4, 2.3.1.54), encoded by YPN_2594 or YPN_0050 or YPN_0669 or YPN_0670 or YPN_0671. KEGG R00212.
- H(+) + CoA + (3S)-3-hydroxy-3-methylglutaryl-CoA(5-) <-> acetoacetyl-CoA(4-) + H2O + acetyl-CoA(4-) in the intracellular. acetyl-CoA:acetoacetyl-CoA C-acetyltransferase (thioester-hydrolysing, carboxymethyl-forming) (EC 2.3.3.10, 4.1.3.5), encoded by YPN_2521. KEGG R01978.
- 4-oxobutanoate + L-alanine zwitterion <-> 4-aminobutanoate + pyruvate in the intracellular. 4-aminobutyrate transaminase (pyruvate dependent) (EC 2.6.1.-, 2.6.1.96), encoded by YPN_1294. KEGG R10178.
- 4-oxobutanoate + L-glutamate <-> 4-aminobutanoate + 2-oxoglutarate in the intracellular. 4-aminobutanoate:2-oxoglutarate aminotransferase (EC 2.6.1.19), encoded by YPN_1294. KEGG R01648.
- H(+) + NADH(2-) + crotonoyl-CoA(4-) <-> butanoyl-CoA + NAD(+) in the intracellular. Butanoyl-CoA:(acceptor) 2,3-oxidoreductase (EC 1.3.1.44, 1.3.8.1, 1.3.99.2), encoded by YPN_0850. KEGG R01171.
- succinate(2-) + Ubiquinone <-> Ubiquinol + fumarate(2-) in the intracellular. Succinate:ubiquinone oxidoreductase (EC 1.3.5.1), encoded by YPN_2886 or YPN_2887 or YPN_2888 or YPN_2889 or YPN_3311 or YPN_3312 or YPN_3313 or YPN_3314. KEGG R02164.